One subsystem of 1496.3080.PATRIC.KEGGprot.bhi (csbl/cdifficile_diet_interactions), a genome-scale metabolic model of an organism or community that the file does not name: 8 reactions and 27 genes.
The model file names no subsystems; reactions are grouped by the subsystem or pathway that their identifiers have in BiGG, VMH, KEGG or MetaCyc, so a group may be only a fragment of its pathway.
The model names genes by KEGG entries, such as cdc:CD196_1806. These are probably homologs, not this organism's own genes.

1. Selenocystathionine L-homocysteine-lyase (deaminating), EC 4.4.1.8
   Selenocystathionine + H2O ⇌ Selenohomocysteine + NH3 + Pyruvate  (cytosol)
   Genes: cdc:CD196_1806 or cdf:CD630_27330 or cdc:CD196_2330 or cdc:CD196_2817 or fpe:Ferpe_0257 or cdf:CD630_26960 or cdf:CD630_34410

2. 5-methyltetrahydropteroyltri-L-glutamate:L-selenohomocysteine Se-methyltransferase, EC 2.1.1.13, 2.1.1.14
   5-Methyltetrahydropteroyltri-L-glutamate + Selenohomocysteine ⇌ Tetrahydropteroyltri-L-glutamate + Selenomethionine  (cytosol)
   Genes: cdf:CD630_35960 or eel:EUBELI_01383

3. Selenomethionine methanethiol-lyase (deaminating), EC 4.4.1.1, 4.4.1.11
   Selenomethionine + H2O ⇌ Methaneselenol + NH3 + 2-Oxobutyrate  (cytosol)
   Genes: tab:CIG75_15095 or cbi:CLJ_B0032 or cdf:CD630_35770

4. methaneselenol:NADP+ oxidoreductase, EC 1.8.1.9
   Methylselenic acid + 2 NADPH + 3 H+ ⇌ 2 H2O + 2 NADP + Methaneselenol  (cytosol)
   Genes: mcht:MCHIJ_41150 or cdf:CD630_23560 or mkr:MKOR_10210 or pdc:CDIF630_01876 or cdf:CD630_21170 or chy:CHY_0560

5. Hydrogen selenide:NADP+ oxidoreductase, EC 1.8.1.-, 1.8.1.9
   Selenite + 3 NADPH + 4 H+ ⇌ Selenide + 3 H2O + 3 NADP  (cytosol)
   Genes: mcht:MCHIJ_41150 or cdf:CD630_23560 or mkr:MKOR_10210 or pdc:CDIF630_01876 or cdf:CD630_21170 or chy:CHY_0560

6. Selenide,Water Dikinase, EC 2.7.9.3
   H2O + ATP + Selenide ⇌ Selenophosphate + Phosphate + AMP + H+  (cytosol)
   Genes: cdf:CD630_24960

7. Selenocysteine synthase, EC 2.9.1.1
   L-Seryl-tRNA(Sec) + Selenophosphate ⇌ L-Selenocysteinyl-tRNA(Sec) + Phosphate + 2 H+  (cytosol)
   Genes: yfr:AW19_2793 or pdc:CDIF630_02742

8. ATP:selenate adenylyltransferase, EC 2.7.7.4
   Selenate + ATP ⇌ Adenylylselenate + PPi  (cytosol)
   Genes: ebi:EbC_35320 or siw:GH266_22410 or dvn:HQ394_03370 or age:AA314_06455 or azz:DEW08_13305 or cace:CACET_c13400

Subsystem: Selenocompound metabolism